Teichoic acid biosynthesis - Burkholderia sp. MS389
KEGG pathway burm00552
Organism: Burkholderia sp. MS389 (Prokaryotes > Bacteria > Betaproteobacteria > Burkholderia)
Projected from a reference pathway through KEGG orthologs, so not all of it need apply to this organism.
Only part of this genome's gene assignments is listed here.
Class: Metabolism > Glycan biosynthesis and metabolism

Reactions:
di-trans,poly-cis-Undecaprenyl diphosphate => di-trans,poly-cis-Undecaprenyl phosphate. di-trans,poly-cis-Undecaprenyl diphosphate + H2O <=> di-trans,poly-cis-Undecaprenyl phosphate + Orthophosphate (R05627, EC 3.6.1.27). Catalysed by undecaprenyl-diphosphatase: GJG85_04585, GJG85_06585; undecaprenyl-diphosphatase: GJG85_25550.
